Organism: Bos taurus
Category: Metabolite Pathway / Metabolic
Propagated by homology from SMP0021267

Summary:
A triglyceride (TG, triacylglycerol, TAG, or triacylglyceride) is an ester derived from glycerol and three fatty acids. Triglycerides are the main constituents of body fat in humans and other animals, as well as vegetable fat. They are also present in the blood to enable the bidirectional transference of adipose fat and blood glucose from the liver, and are a major component of human skin oils (Wikipedia). De novo biosynthesis of triglycerides is also known as the phosphatidic acid pathway, and it is mainly associated with the liver and adipose tissue. All membrane-localized enzymes are coloured dark green in the image. First, dihydroxyacetone phosphate (or glycerone phosphate) from glycolysis is used by the cytosolic enzyme glycerol-3-phosphate dehydrogenase [NAD(+)] to synthesize sn-glycerol 3-phosphate. Second, the mitochondrial outer membrane enzyme glycerol-3-phosphate acyltransferase esterifies an acyl-group to the sn-1 position of sn-glycerol 3-phosphate to form 1-acyl-sn-glycerol 3-phosphate (lysophosphatidic acid or LPA). The next three steps are localized to the endoplasmic reticulum membrane. The enzyme 1-acyl-sn-glycerol-3-phosphate acyltransferase converts LPA into phosphatidic acid (1,2-diacyl-sn-glycerol 3-phosphate) by esterifying an acyl-group to the sn-2 position of the glycerol backbone. Next, magnesium-dependent phosphatidate phosphatase catalyzes the conversion of phosphatidic acid into diacylglycerol. Last, the enzyme diacylglycerol O-acyltransferase synthesizes triacylglycerol from diacylglycerol and a fatty acyl-CoA.

Reactions and transport:
1. NADH + Dihydroxyacetone phosphate + Hydrogen Ion => NAD + Glycerol 3-phosphate; enzyme: Glycerol-3-phosphate dehydrogenase [NAD(+)], cytoplasmic (GPD1)
2. Palmitoleyl-CoA + Glycerol 3-phosphate => Coenzyme A + LPA(16:1(9Z)/0:0); enzyme: Dihydroxyacetone phosphate acyltransferase (GNPAT)
3. Transport: LPA(16:1(9Z)/0:0) [Mitochondrial Outer Membrane] => LPA(16:1(9Z)/0:0) [Endoplasmic Reticulum Membrane]
4. LPA(16:1(9Z)/0:0) + Docosanoyl-CoA => Coenzyme A + PA(16:1(9Z)/22:0); enzyme: 1-acyl-sn-glycerol-3-phosphate acyltransferase alpha (AGPAT1)
5. Water + PA(16:1(9Z)/22:0) => DG(16:1(9Z)/22:0/0:0) + Phosphate; enzyme: Lipin 1 (LPIN1)
6. DG(16:1(9Z)/22:0/0:0) + Erucoyl-CoA => Coenzyme A + TG(16:1(9Z)/22:0/22:1(13Z)); enzyme: Diacylglycerol O-acyltransferase 1 (DGAT1)

Linked pathways:
Glycolysis via Dihydroxyacetone phosphate

Proteins:
Glycerol-3-phosphate dehydrogenase [NAD(+)], cytoplasmic (GPD1, Q5EA88); Dihydroxyacetone phosphate acyltransferase (GNPAT, A4IF87); Lipin 1 (LPIN1, E1BPE8); Diacylglycerol O-acyltransferase 1 (DGAT1, Q8MK44); 1-acyl-sn-glycerol-3-phosphate acyltransferase alpha (AGPAT1, Q95JH2)

Metabolites:
Coenzyme A; DG(16:1(9Z)/22:0/0:0); Dihydroxyacetone phosphate; Docosanoyl-CoA; Erucoyl-CoA; Glycerol 3-phosphate; Hydrogen Ion; LPA(16:1(9Z)/0:0); NAD; NADH; PA(16:1(9Z)/22:0); Palmitoleyl-CoA; Phosphate; TG(16:1(9Z)/22:0/22:1(13Z)); Water

References:
PMID 8944226, PMID 16305752, PMID 11860120, PMID 19393038, PMID 11827942, PMID 12077321

Pathway: De Novo Triacylglycerol Biosynthesis TG(16:1(9Z)/22:0/22:1(13Z)) (SMP0074503, PW075519)